One subsystem of AGORA2 Salmonella enterica subsp enterica serovar Agona str 53 F 08, a genome-scale metabolic model of Salmonella enterica subsp enterica serovar Agona str 53 F 08, version 2.01: 3 reactions and 1 gene.

reaction | equation | compartment | EC | gene rule | PMID
3-fluorocyclohexadiene-cis,cis-1,2-diol-1-carboxylate:NAD+oxidoreductase (decarboxylating) | 3-Fluorocyclohexadiene-cis,cis-1,2-diol-1-carboxylate + NAD+ → 3-Fluorocatechol + CO2 + NADH | cytosol | - | WP_001112174.1 | -
4-fluorocyclohexadiene-cis,cis-1,2-diol-1-carboxylate:NAD+oxidoreductase (decarboxylating) | 4-Fluorocyclohexadiene-cis,cis-1,2-diol-1-carboxylate + NAD+ ⇌ 4-Fluorocatechol + CO2 + NADH | cytosol | - | WP_001112174.1 | -
5-Fluorocyclohexadiene-cis,cis-1,2-diol-1-carboxylate:NAD+oxidoreductase (decarboxylating) | 5-Fluorocyclohexadiene-cis,cis-1,2-diol-1-carboxylate + NAD+ ⇌ 4-Fluorocatechol + CO2 + NADH | cytosol | - | WP_001112174.1 | -

Subsystem: Fluorobenzoate degradation